Terpenoid backbone biosynthesis - Mycoplasmoides gallisepticum NY01_2001.047-5-1P
KEGG pathway mgt00900
Organism: Mycoplasmoides gallisepticum NY01_2001.047-5-1P (Prokaryotes > Bacteria > Mycoplasmatota > Mycoplasmoides)
The steps and any description are KEGG's general ones. This genome's genes are matched to them by orthology.
Class: Metabolism > Metabolism of terpenoids and polyketides

Terpenoids, also known as isoprenoids, are a large class of natural products consisting of isoprene (C5) units. There are two biosynthetic pathways, the mevalonate pathway and the non-mevalonate pathway or the MEP/DOXP pathway, for the terpenoid building blocks: isopentenyl diphosphate (IPP) and dimethylallyl diphosphate (DMAPP). The action of prenyltransferases then generates higher-order building blocks: geranyl diphosphate (GPP), farsenyl diphosphate (FPP), and geranylgeranyl diphosphate (GGPP), which are the precursors of monoterpenoids (C10), sesquiterpenoids (C15), and diterpenoids (C20), respectively. Condensation of these building blocks gives rise to the precursors of sterols (C30) and carotenoids (C40). The MEP/DOXP pathway is absent in higher animals and fungi, but in green plants the MEP/DOXP and mevalonate pathways co-exist in separate cellular compartments. The MEP/DOXP pathway, operating in the plastids, is responsible for the formation of essential oil monoterpenes and linalyl acetate, some sesquiterpenes, diterpenes, and carotenoids and phytol. The mevalonate pathway, operating in the cytosol, gives rise to triterpenes, sterols, and most sesquiterpenes.

## C5 isoprenoid biosynthesis, non-mevalonate pathway (module M00096, partly present)
Step 1: D-Glyceraldehyde 3-phosphate + Pyruvate <=> 1-Deoxy-D-xylulose 5-phosphate. Reaction R05636. No gene is listed for this step.
Step 2: 1-Deoxy-D-xylulose 5-phosphate => 2-C-Methyl-D-erythritol 4-phosphate. 2-C-Methyl-D-erythritol 4-phosphate + NADP+ <=> 1-Deoxy-D-xylulose 5-phosphate + NADPH + H+ (R05688, EC 1.1.1.267). Catalysed by 1-deoxy-D-xylulose-5-phosphate reductoisomerase: dxr (HFMG01NYA_0662).
Step 3: 2-C-Methyl-D-erythritol 4-phosphate => 4-(Cytidine 5'-diphospho)-2-C-methyl-D-erythritol. Reaction R05633. No gene is listed for this step.
Step 4: 4-(Cytidine 5'-diphospho)-2-C-methyl-D-erythritol => 2-Phospho-4-(cytidine 5'-diphospho)-2-C-methyl-D-erythritol. 4-(Cytidine 5'-diphospho)-2-C-methyl-D-erythritol + ATP <=> 2-Phospho-4-(cytidine 5'-diphospho)-2-C-methyl-D-erythritol + ADP (R05634, EC 2.7.1.148). Catalysed by 4-diphosphocytidyl-2-C-methyl-D-erythritol kinase: ispE (HFMG01NYA_0063).
Step 5: 2-Phospho-4-(cytidine 5'-diphospho)-2-C-methyl-D-erythritol => 2-C-Methyl-D-erythritol 2,4-cyclodiphosphate. 2-Phospho-4-(cytidine 5'-diphospho)-2-C-methyl-D-erythritol <=> 2-C-Methyl-D-erythritol 2,4-cyclodiphosphate + CMP (R05637, EC 4.6.1.12). Catalysed by 2-C-methyl-D-erythritol 2,4-cyclodiphosphate synthase: ispF (HFMG01NYA_0170).
Step 6: 2-C-Methyl-D-erythritol 2,4-cyclodiphosphate => 1-Hydroxy-2-methyl-2-butenyl 4-diphosphate. 2-C-Methyl-D-erythritol 2,4-cyclodiphosphate + 2 Reduced ferredoxin <=> 1-Hydroxy-2-methyl-2-butenyl 4-diphosphate + H2O + 2 Oxidized ferredoxin (R08689, EC 1.17.7.1). Catalysed by (E)-4-hydroxy-3-methylbut-2-enyl-diphosphate synthase: ispG (HFMG01NYA_2276). Alternatively: 1-Hydroxy-2-methyl-2-butenyl 4-diphosphate + H2O + Oxidized flavodoxin <=> 2-C-Methyl-D-erythritol 2,4-cyclodiphosphate + Reduced flavodoxin (R10859, EC 1.17.7.3). Catalysed by (E)-4-hydroxy-3-methylbut-2-enyl-diphosphate synthase: ispG.
Step 7: 1-Hydroxy-2-methyl-2-butenyl 4-diphosphate => Isopentenyl diphosphate. Reaction R05884. No gene is listed for this step.
Step 8: Isopentenyl diphosphate <=> Dimethylallyl diphosphate. Reaction R01123. No gene is listed for this step.
